# Metabolic pathways - Aspergillus clavatus (part 2 of 10)
KEGG pathway act01100
Organism: Aspergillus clavatus (Eukaryotes > Fungi > Ascomycetes > Eurotiomycetes)
Genes are placed on KEGG's reference pathway by orthology. The organism may not use every step.

[Histidine biosynthesis, PRPP => histidine (module M00026, complete in this genome)]
Step 6: D-erythro-1-(Imidazol-4-yl)glycerol 3-phosphate <=> 3-(Imidazol-4-yl)-2-oxopropyl phosphate. D-erythro-1-(Imidazol-4-yl)glycerol 3-phosphate <=> 3-(Imidazol-4-yl)-2-oxopropyl phosphate + H2O (R03457, EC 4.2.1.19). Catalysed by imidazoleglycerol-phosphate dehydratase: ACLA_095850.
Step 7: 3-(Imidazol-4-yl)-2-oxopropyl phosphate <=> L-Histidinol phosphate. L-Histidinol phosphate + 2-Oxoglutarate <=> 3-(Imidazol-4-yl)-2-oxopropyl phosphate + L-Glutamate (R03243, EC 2.6.1.9). Catalysed by histidinol-phosphate aminotransferase: ACLA_021330.
Step 8: L-Histidinol phosphate <=> L-Histidinol. L-Histidinol phosphate + H2O <=> L-Histidinol + Orthophosphate (R03013, EC 3.1.3.15). Catalysed by histidinol-phosphatase (PHP family): ACLA_054390.
Step 9: L-Histidinol <=> L-Histidinal. L-Histidinol + NAD+ <=> L-Histidinal + NADH + H+ (R03012, EC 1.1.1.23). Catalysed by phosphoribosyl-ATP pyrophosphohydrolase / phosphoribosyl-AMP cyclohydrolase / histidinol dehydrogenase: ACLA_020860.
Step 10: L-Histidinal <=> L-Histidine. L-Histidinal + H2O + NAD+ <=> L-Histidine + NADH + H+ (R01163, EC 1.1.1.23). Catalysed by phosphoribosyl-ATP pyrophosphohydrolase / phosphoribosyl-AMP cyclohydrolase / histidinol dehydrogenase: ACLA_020860.

[Lysine biosynthesis, AAA pathway, 2-oxoglutarate => 2-aminoadipate => lysine (module M00030, complete in this genome)]
Step 1: 2-Oxoglutarate + Acetyl-CoA <=> (R)-2-Hydroxybutane-1,2,4-tricarboxylate. Acetyl-CoA + H2O + 2-Oxoglutarate <=> (R)-2-Hydroxybutane-1,2,4-tricarboxylate + CoA (R00271, EC 2.3.3.14). Catalysed by homocitrate synthase: ACLA_049660.
Step 2: (R)-2-Hydroxybutane-1,2,4-tricarboxylate <=> (Z)-But-1-ene-1,2,4-tricarboxylate. (R)-2-Hydroxybutane-1,2,4-tricarboxylate <=> (Z)-But-1-ene-1,2,4-tricarboxylate + H2O (R03444, EC 4.2.1.-). Catalysed by homoaconitase: ACLA_027760.
Step 3: (Z)-But-1-ene-1,2,4-tricarboxylate <=> Homoisocitrate. Homoisocitrate <=> (Z)-But-1-ene-1,2,4-tricarboxylate + H2O (R04371, EC 4.2.1.36). Catalysed by homoaconitate hydratase: ACLA_011660.
Step 4: Homoisocitrate <=> 2-Oxoadipate. Homoisocitrate + NAD+ <=> 2-Oxoadipate + CO2 + NADH + H+ (R01934, EC 1.1.1.87). Catalysed by homoisocitrate dehydrogenase: ACLA_081560.
Step 5: 2-Oxoadipate <=> L-2-Aminoadipate. L-2-Aminoadipate + 2-Oxoglutarate <=> 2-Oxoadipate + L-Glutamate (R01939, EC 2.6.1.39). Catalysed by aromatic amino acid aminotransferase I / 2-aminoadipate transaminase: ACLA_073980.
Step 6: L-2-Aminoadipate <=> L-2-Aminoadipate adenylate. L-2-Aminoadipate + ATP <=> L-2-Aminoadipate adenylate + Diphosphate (R03098, EC 1.2.1.95). Catalysed by L-2-aminoadipate reductase: ACLA_050330.
Step 7: L-2-Aminoadipate adenylate <=> alpha-Aminoadipoyl-S-acyl enzyme. L-2-Aminoadipate adenylate + Holo-Lys2 <=> alpha-Aminoadipoyl-S-acyl enzyme + AMP (R04863, EC 1.2.1.95). Catalysed by L-2-aminoadipate reductase: ACLA_050330.
Step 8: alpha-Aminoadipoyl-S-acyl enzyme <=> L-2-Aminoadipate 6-semialdehyde. alpha-Aminoadipoyl-S-acyl enzyme + NADPH + H+ <=> L-2-Aminoadipate 6-semialdehyde + Holo-Lys2 + NADP+ (R04390, EC 1.2.1.95). Catalysed by L-2-aminoadipate reductase: ACLA_050330.
Step 9: L-2-Aminoadipate 6-semialdehyde <=> N6-(L-1,3-Dicarboxypropyl)-L-lysine. N6-(L-1,3-Dicarboxypropyl)-L-lysine + NADP+ + H2O <=> L-Glutamate + L-2-Aminoadipate 6-semialdehyde + NADPH + H+ (R02315, EC 1.5.1.10). Catalysed by saccharopine dehydrogenase (NADP+, L-glutamate forming): ACLA_003400, ACLA_050430.
Step 10: N6-(L-1,3-Dicarboxypropyl)-L-lysine <=> L-Lysine. N6-(L-1,3-Dicarboxypropyl)-L-lysine + NAD+ + H2O <=> L-Lysine + 2-Oxoglutarate + NADH + H+ (R00715, EC 1.5.1.7). Catalysed by saccharopine dehydrogenase (NAD+, L-lysine forming): ACLA_039590.

[De novo purine biosynthesis, PRPP + glutamine => IMP (module M00048, complete in this genome)]
Step 1: 5-Phospho-alpha-D-ribose 1-diphosphate + L-Glutamine <=> 5-Phosphoribosylamine. 5-Phosphoribosylamine + Diphosphate + L-Glutamate <=> L-Glutamine + 5-Phospho-alpha-D-ribose 1-diphosphate + H2O (R01072, EC 2.4.2.14). Catalysed by amidophosphoribosyltransferase: ACLA_096860.
Step 2: 5-Phosphoribosylamine <=> 5'-Phosphoribosylglycinamide. ATP + 5-Phosphoribosylamine + Glycine <=> ADP + Orthophosphate + 5'-Phosphoribosylglycinamide (R04144, EC 6.3.4.13). Catalysed by phosphoribosylamine--glycine ligase / phosphoribosylformylglycinamidine cyclo-ligase: ACLA_095810.
Step 3: 5'-Phosphoribosylglycinamide <=> 5'-Phosphoribosyl-N-formylglycinamide. 10-Formyltetrahydrofolate + 5'-Phosphoribosylglycinamide <=> Tetrahydrofolate + 5'-Phosphoribosyl-N-formylglycinamide (R04325, EC 2.1.2.2). Catalysed by phosphoribosylglycinamide formyltransferase: ACLA_069830.
Step 4: 5'-Phosphoribosyl-N-formylglycinamide <=> 2-(Formamido)-N1-(5'-phosphoribosyl)acetamidine. ATP + 5'-Phosphoribosyl-N-formylglycinamide + L-Glutamine + H2O <=> ADP + Orthophosphate + 2-(Formamido)-N1-(5'-phosphoribosyl)acetamidine + L-Glutamate (R04463, EC 6.3.5.3). Catalysed by phosphoribosylformylglycinamidine synthase: ACLA_002440.
Step 5: 2-(Formamido)-N1-(5'-phosphoribosyl)acetamidine <=> Aminoimidazole ribotide. ATP + 2-(Formamido)-N1-(5'-phosphoribosyl)acetamidine <=> ADP + Orthophosphate + Aminoimidazole ribotide (R04208, EC 6.3.3.1). Catalysed by phosphoribosylamine--glycine ligase / phosphoribosylformylglycinamidine cyclo-ligase: ACLA_095810.
Step 6: Aminoimidazole ribotide <=> 5-Carboxyamino-1-(5-phospho-D-ribosyl)imidazole. Reaction R07404. No gene is listed for this step.
Step 7: 5-Carboxyamino-1-(5-phospho-D-ribosyl)imidazole <=> 1-(5-Phospho-D-ribosyl)-5-amino-4-imidazolecarboxylate. Reaction R07405. No gene is listed for this step.
- Alternative to steps 6-7: Aminoimidazole ribotide <=> 1-(5-Phospho-D-ribosyl)-5-amino-4-imidazolecarboxylate. 1-(5-Phospho-D-ribosyl)-5-amino-4-imidazolecarboxylate <=> Aminoimidazole ribotide + CO2 (R04209, EC 4.1.1.21). Catalysed by phosphoribosylaminoimidazole carboxylase: ACLA_051590.
Step 8: 1-(5-Phospho-D-ribosyl)-5-amino-4-imidazolecarboxylate <=> 1-(5'-Phosphoribosyl)-5-amino-4-(N-succinocarboxamide)-imidazole. ATP + 1-(5-Phospho-D-ribosyl)-5-amino-4-imidazolecarboxylate + L-Aspartate <=> ADP + Orthophosphate + 1-(5'-Phosphoribosyl)-5-amino-4-(N-succinocarboxamide)-imidazole (R04591, EC 6.3.2.6). Catalysed by phosphoribosylaminoimidazole-succinocarboxamide synthase: ACLA_034160.
Step 9: 1-(5'-Phosphoribosyl)-5-amino-4-(N-succinocarboxamide)-imidazole <=> 1-(5'-Phosphoribosyl)-5-amino-4-imidazolecarboxamide. 1-(5'-Phosphoribosyl)-5-amino-4-(N-succinocarboxamide)-imidazole <=> Fumarate + 1-(5'-Phosphoribosyl)-5-amino-4-imidazolecarboxamide (R04559, EC 4.3.2.2). Catalysed by adenylosuccinate lyase: ACLA_070850.
Step 10: 1-(5'-Phosphoribosyl)-5-amino-4-imidazolecarboxamide <=> 1-(5'-Phosphoribosyl)-5-formamido-4-imidazolecarboxamide. 10-Formyltetrahydrofolate + 1-(5'-Phosphoribosyl)-5-amino-4-imidazolecarboxamide <=> Tetrahydrofolate + 1-(5'-Phosphoribosyl)-5-formamido-4-imidazolecarboxamide (R04560, EC 2.1.2.3). Catalysed by phosphoribosylaminoimidazolecarboxamide formyltransferase / IMP cyclohydrolase: ACLA_047010.
Step 11: 1-(5'-Phosphoribosyl)-5-formamido-4-imidazolecarboxamide <=> IMP. IMP + H2O <=> 1-(5'-Phosphoribosyl)-5-formamido-4-imidazolecarboxamide (R01127, EC 3.5.4.10). Catalysed by phosphoribosylaminoimidazolecarboxamide formyltransferase / IMP cyclohydrolase: ACLA_047010.

[Glycolysis (Embden-Meyerhof pathway), glucose => pyruvate (module M00001, complete in this genome)]
Step 1: alpha-D-Glucose <=> alpha-D-Glucose 6-phosphate. ATP + alpha-D-Glucose <=> ADP + alpha-D-Glucose 6-phosphate (R01786, EC 2.7.1.1). Catalysed by hexokinase: ACLA_005730, ACLA_068420, ACLA_096650, ACLA_098220.
Step 2: alpha-D-Glucose 6-phosphate <=> D-Fructose 6-phosphate. Reaction R13199 (ACLA_068850), as in step 9 of module M00004.
Step 3: D-Fructose 6-phosphate <=> D-Fructose 1,6-bisphosphate. ATP + D-Fructose 6-phosphate <=> ADP + D-Fructose 1,6-bisphosphate (R00756, EC 2.7.1.11). Catalysed by 6-phosphofructokinase 1: ACLA_078110.
Step 4: D-Fructose 1,6-bisphosphate <=> Glycerone phosphate + D-Glyceraldehyde 3-phosphate (R01068, EC 4.1.2.13). Catalysed by fructose-bisphosphate aldolase, class II: ACLA_013360, ACLA_039570.
Step 5: Glycerone phosphate <=> D-Glyceraldehyde 3-phosphate. D-Glyceraldehyde 3-phosphate <=> Glycerone phosphate (R01015, EC 5.3.1.1). Catalysed by triosephosphate isomerase (TIM): ACLA_016430, ACLA_069990.
Step 6: D-Glyceraldehyde 3-phosphate <=> 3-Phospho-D-glyceroyl phosphate. D-Glyceraldehyde 3-phosphate + Orthophosphate + NAD+ <=> 3-Phospho-D-glyceroyl phosphate + NADH + H+ (R01061, EC 1.2.1.12). Catalysed by glyceraldehyde 3-phosphate dehydrogenase (phosphorylating): ACLA_003290, ACLA_004210, ACLA_043170, ACLA_064170.
Step 7: 3-Phospho-D-glyceroyl phosphate <=> 3-Phospho-D-glycerate. ATP + 3-Phospho-D-glycerate <=> ADP + 3-Phospho-D-glyceroyl phosphate (R01512, EC 2.7.2.3). Catalysed by phosphoglycerate kinase: ACLA_025200.
Step 8: 3-Phospho-D-glycerate <=> 2-Phospho-D-glycerate. 2-Phospho-D-glycerate <=> 3-Phospho-D-glycerate (R01518, EC 5.4.2.12). Catalysed by 2,3-bisphosphoglycerate-independent phosphoglycerate mutase: ACLA_037220.
Step 9: 2-Phospho-D-glycerate <=> Phosphoenolpyruvate. 2-Phospho-D-glycerate <=> Phosphoenolpyruvate + H2O (R00658, EC 4.2.1.11). Catalysed by enolase 1/2/3: ACLA_088550.
Step 10: Phosphoenolpyruvate <=> Pyruvate. ATP + Pyruvate <=> ADP + Phosphoenolpyruvate (R00200, EC 2.7.1.40). Catalysed by pyruvate kinase: ACLA_081610.

[Leucine degradation, leucine => acetoacetate + acetyl-CoA (module M00036, complete in this genome)]
Step 1: L-Leucine <=> 4-Methyl-2-oxopentanoate. L-Leucine + 2-Oxoglutarate <=> 4-Methyl-2-oxopentanoate + L-Glutamate (R01090, EC 2.6.1.42). Catalysed by branched-chain amino acid aminotransferase: ACLA_032830, ACLA_045480, ACLA_061410, ACLA_069440, ACLA_093740.
Step 2: 4-Methyl-2-oxopentanoate + Enzyme N6-(lipoyl)lysine => [Dihydrolipoyllysine-residue (2-methylpropanoyl)transferase] S-(3-methylbutanoyl)dihydrolipoyllysine. 4-Methyl-2-oxopentanoate + Thiamin diphosphate <=> 3-Methyl-1-hydroxybutyl-ThPP + CO2 (R07601, EC 1.2.4.4). Catalysed by 2-oxoisovalerate dehydrogenase E1 component subunit alpha: ACLA_083580; 2-oxoisovalerate dehydrogenase E1 component subunit beta: ACLA_062990. Then: 3-Methyl-1-hydroxybutyl-ThPP + Enzyme N6-(lipoyl)lysine <=> [Dihydrolipoyllysine-residue (2-methylpropanoyl)transferase] S-(3-methylbutanoyl)dihydrolipoyllysine + Thiamin diphosphate (R07602, EC 1.2.4.4). Catalysed by 2-oxoisovalerate dehydrogenase E1 component subunit alpha: ACLA_083580; 2-oxoisovalerate dehydrogenase E1 component subunit beta: ACLA_062990.
Step 3: [Dihydrolipoyllysine-residue (2-methylpropanoyl)transferase] S-(3-methylbutanoyl)dihydrolipoyllysine <=> 3-Methylbutanoyl-CoA + Enzyme N6-(dihydrolipoyl)lysine. 3-Methylbutanoyl-CoA + Enzyme N6-(dihydrolipoyl)lysine <=> CoA + [Dihydrolipoyllysine-residue (2-methylpropanoyl)transferase] S-(3-methylbutanoyl)dihydrolipoyllysine (R04097, EC 2.3.1.168). Catalysed by 2-oxoisovalerate dehydrogenase E2 component (dihydrolipoyl transacylase): ACLA_051040.
Step 4: Enzyme N6-(dihydrolipoyl)lysine <=> Enzyme N6-(lipoyl)lysine. Reaction R07618 (ACLA_092730), as in step 6 of module M00009.
Step 5: From the product of step 3: 3-Methylbutanoyl-CoA <=> 3-Methylcrotonyl-CoA. 3-Methylbutanoyl-CoA + FAD <=> 3-Methylcrotonyl-CoA + FADH2 (R04095, EC 1.3.8.4, 1.3.8.7). Catalysed by acyl-CoA dehydrogenase: ACLA_008220, ACLA_009830; isovaleryl-CoA dehydrogenase: ACLA_011620.
Step 6: 3-Methylcrotonyl-CoA <=> 3-Methylglutaconyl-CoA. ATP + 3-Methylcrotonyl-CoA + HCO3- <=> ADP + Orthophosphate + 3-Methylglutaconyl-CoA (R04138, EC 6.4.1.4). Catalysed by 3-methylcrotonyl-CoA carboxylase alpha subunit: ACLA_011640; 3-methylcrotonyl-CoA carboxylase beta subunit: ACLA_011610.
Step 7: 3-Methylglutaconyl-CoA <=> (S)-3-Hydroxy-3-methylglutaryl-CoA. (S)-3-Hydroxy-3-methylglutaryl-CoA <=> 3-Methylglutaconyl-CoA + H2O (R02085, EC 4.2.1.18). Catalysed by methylglutaconyl-CoA hydratase: ACLA_039380.
Step 8: (S)-3-Hydroxy-3-methylglutaryl-CoA <=> Acetoacetate. (S)-3-Hydroxy-3-methylglutaryl-CoA <=> Acetyl-CoA + Acetoacetate (R01360, EC 4.1.3.4). Catalysed by hydroxymethylglutaryl-CoA lyase: ACLA_065820, ACLA_071350.

[Methionine biosynthesis, aspartate => homoserine => methionine (module M00017, complete in this genome)]
Step 1: L-Aspartate <=> 4-Phospho-L-aspartate. ATP + L-Aspartate <=> ADP + 4-Phospho-L-aspartate (R00480, EC 2.7.2.4). Catalysed by aspartate kinase: ACLA_008890.
Step 2: 4-Phospho-L-aspartate <=> L-Aspartate 4-semialdehyde. L-Aspartate 4-semialdehyde + Orthophosphate + NADP+ <=> 4-Phospho-L-aspartate + NADPH + H+ (R02291, EC 1.2.1.11). Catalysed by aspartate-semialdehyde dehydrogenase: ACLA_034790.
Step 3: L-Aspartate 4-semialdehyde <=> L-Homoserine. L-Homoserine + NAD+ <=> L-Aspartate 4-semialdehyde + NADH + H+ (R01773, EC 1.1.1.3). Catalysed by homoserine dehydrogenase: ACLA_039530. Alternatively: L-Homoserine + NADP+ <=> L-Aspartate 4-semialdehyde + NADPH + H+ (R01775, EC 1.1.1.3). Catalysed by homoserine dehydrogenase: ACLA_039530.
Step 4: L-Homoserine <=> O-Succinyl-L-homoserine. Succinyl-CoA + L-Homoserine <=> CoA + O-Succinyl-L-homoserine (R01777, EC 2.3.1.46). Catalysed by homoserine O-acetyltransferase/O-succinyltransferase: ACLA_010470.
Step 5: O-Succinyl-L-homoserine <=> L-Cystathionine. O-Succinyl-L-homoserine + L-Cysteine <=> L-Cystathionine + Succinate (R03260, EC 2.5.1.48). Catalysed by cystathionine gamma-synthase: ACLA_033490, ACLA_078450.
Step 6: From the product of step 3: L-Homoserine <=> O-Phospho-L-homoserine. ATP + L-Homoserine <=> ADP + O-Phospho-L-homoserine (R01771, EC 2.7.1.39). Catalysed by homoserine kinase: ACLA_009080.
Step 7: O-Phospho-L-homoserine <=> L-Cystathionine. Reaction R13363. No gene is listed for this step.
Step 8: L-Cystathionine <=> L-Homocysteine. L-Cystathionine + H2O <=> L-Homocysteine + Ammonia + Pyruvate (R01286, EC 4.4.1.13). Catalysed by cysteine-S-conjugate beta-lyase: ACLA_054480.
Step 9: L-Homocysteine <=> L-Methionine. 5-Methyltetrahydropteroyltri-L-glutamate + L-Homocysteine <=> Tetrahydropteroyltri-L-glutamate + L-Methionine (R04405, EC 2.1.1.14). Catalysed by 5-methyltetrahydropteroyltriglutamate--homocysteine methyltransferase: ACLA_046680.

[Deoxyribonucleotide biosynthesis, ADP/GDP/CDP/UDP => dATP/dGTP/dCTP/dUTP (module M00053, complete in this genome)]
Step 1: ADP <=> dADP. dADP + Thioredoxin disulfide + H2O <=> Thioredoxin + ADP (R02017, EC 1.17.4.1). Catalysed by ribonucleoside-diphosphate reductase subunit M1: ACLA_045930; ribonucleoside-diphosphate reductase subunit M2: ACLA_015360.
Step 2: dADP <=> dATP. ATP + dADP <=> ADP + dATP (R01137, EC 2.7.4.6). Catalysed by nucleoside-diphosphate kinase: ACLA_001680.
Step 3: New starting compound: GDP <=> dGDP. dGDP + Thioredoxin disulfide + H2O <=> GDP + Thioredoxin (R02019, EC 1.17.4.1). Catalysed by ribonucleoside-diphosphate reductase subunit M1: ACLA_045930; ribonucleoside-diphosphate reductase subunit M2: ACLA_015360.
Step 4: dGDP <=> dGTP. ATP + dGDP <=> ADP + dGTP (R01857, EC 2.7.4.6). Catalysed by nucleoside-diphosphate kinase: ACLA_001680.
Step 5: New starting compound: CDP <=> dCDP. dCDP + Thioredoxin disulfide + H2O <=> Thioredoxin + CDP (R02024, EC 1.17.4.1). Catalysed by ribonucleoside-diphosphate reductase subunit M1: ACLA_045930; ribonucleoside-diphosphate reductase subunit M2: ACLA_015360.
Step 6: dCDP <=> dCTP. ATP + dCDP <=> ADP + dCTP (R02326, EC 2.7.4.6). Catalysed by nucleoside-diphosphate kinase: ACLA_001680.
Step 7: New starting compound: UDP <=> dUDP. dUDP + Thioredoxin disulfide + H2O <=> Thioredoxin + UDP (R02018, EC 1.17.4.1). Catalysed by ribonucleoside-diphosphate reductase subunit M1: ACLA_045930; ribonucleoside-diphosphate reductase subunit M2: ACLA_015360.
Step 8: dUDP <=> dUTP. ATP + dUDP <=> ADP + dUTP (R02331, EC 2.7.4.6). Catalysed by nucleoside-diphosphate kinase: ACLA_001680.

[Gluconeogenesis, oxaloacetate => fructose-6P (module M00003, complete in this genome)]
Step 1: Oxaloacetate <=> Phosphoenolpyruvate. ATP + Oxaloacetate <=> ADP + Phosphoenolpyruvate + CO2 (R00341, EC 4.1.1.49). Catalysed by phosphoenolpyruvate carboxykinase (ATP): ACLA_081870.
Step 2: Phosphoenolpyruvate <=> 2-Phospho-D-glycerate. Reaction R00658 (ACLA_088550), as in step 9 of module M00001.
Step 3: 2-Phospho-D-glycerate <=> 3-Phospho-D-glycerate. Reaction R01518 (ACLA_037220), as in step 8 of module M00001.
Step 4: 3-Phospho-D-glycerate <=> 3-Phospho-D-glyceroyl phosphate. Reaction R01512 (ACLA_025200), as in step 7 of module M00001.
Step 5: 3-Phospho-D-glyceroyl phosphate <=> D-Glyceraldehyde 3-phosphate. Reaction R01061 (ACLA_003290, ACLA_004210, ACLA_043170, ACLA_064170), as in step 6 of module M00001.
Step 6: D-Glyceraldehyde 3-phosphate <=> Glycerone phosphate. Reaction R01015 (ACLA_016430, ACLA_069990), as in step 5 of module M00001.
Step 7: Glycerone phosphate + D-Glyceraldehyde 3-phosphate <=> D-Fructose 1,6-bisphosphate. Reaction R01068 (ACLA_013360, ACLA_039570), as in step 4 of module M00001.
Step 8: D-Fructose 1,6-bisphosphate <=> D-Fructose 6-phosphate. D-Fructose 1,6-bisphosphate + H2O <=> D-Fructose 6-phosphate + Orthophosphate (R00762, EC 3.1.3.11). Catalysed by fructose-1,6-bisphosphatase I: ACLA_050400.

[Heme biosynthesis, animals and fungi, glycine => heme (module M00868, complete in this genome)]
Step 1: Glycine <=> 5-Aminolevulinate. Succinyl-CoA + Glycine <=> 5-Aminolevulinate + CoA + CO2 (R00830, EC 2.3.1.37). Catalysed by 5-aminolevulinate synthase: ACLA_009580.
Step 2: 5-Aminolevulinate <=> Porphobilinogen. 2 5-Aminolevulinate <=> Porphobilinogen + 2 H2O (R00036, EC 4.2.1.24). Catalysed by porphobilinogen synthase: ACLA_026820.
Step 3: Porphobilinogen <=> Hydroxymethylbilane. 4 Porphobilinogen + H2O <=> Hydroxymethylbilane + 4 Ammonia (R00084, EC 2.5.1.61). Catalysed by hydroxymethylbilane synthase: ACLA_014820, ACLA_061420.
Step 4: Hydroxymethylbilane <=> Uroporphyrinogen III. Hydroxymethylbilane <=> Uroporphyrinogen III + H2O (R03165, EC 4.2.1.75). Catalysed by uroporphyrinogen-III synthase: ACLA_086050.
Step 5: Uroporphyrinogen III <=> Coproporphyrinogen III. Uroporphyrinogen III <=> Coproporphyrinogen III + 4 CO2 (R03197, EC 4.1.1.37). Catalysed by uroporphyrinogen decarboxylase: ACLA_029590.
Step 6: Coproporphyrinogen III <=> Protoporphyrinogen IX. Coproporphyrinogen III + Oxygen <=> Protoporphyrinogen IX + 2 CO2 + 2 H2O (R03220, EC 1.3.3.3). Catalysed by coproporphyrinogen III oxidase: ACLA_027130.
Step 7: Protoporphyrinogen IX <=> Protoporphyrin. Protoporphyrinogen IX + 3 Oxygen <=> Protoporphyrin + 3 Hydrogen peroxide (R03222, EC 1.3.3.4). Catalysed by protoporphyrinogen/coproporphyrinogen III oxidase: ACLA_082230.
Step 8: Protoporphyrin <=> Heme. Protoporphyrin + Fe2+ <=> Heme + 2 H+ (R00310, EC 4.98.1.1). Catalysed by protoporphyrin/coproporphyrin ferrochelatase: ACLA_012760.

[Adenine ribonucleotide degradation, AMP => Urate (module M00958, complete in this genome)]
Step 1: AMP <=> IMP. AMP + H2O <=> IMP + Ammonia (R00181, EC 3.5.4.6). Catalysed by AMP deaminase: ACLA_042850.
Step 2: IMP <=> Inosine. IMP + H2O <=> Inosine + Orthophosphate (R01126, EC 3.1.3.99, 3.1.3.-). Catalysed by IMP and pyridine-specific 5'-nucleotidase: ACLA_078090.
Step 3: From the substrate of step 1: AMP <=> Adenosine. Reaction R00183. No gene is listed for this step.
Step 4: Adenosine <=> Inosine. Adenosine + H2O <=> Inosine + Ammonia (R01560, EC 3.5.4.4). Catalysed by adenosine deaminase CECR1: ACLA_042380, ACLA_086440.
Step 5: Inosine <=> Hypoxanthine. Inosine + Orthophosphate <=> Hypoxanthine + alpha-D-Ribose 1-phosphate (R01863, EC 2.4.2.1). Catalysed by purine-nucleoside phosphorylase: ACLA_095230.
Step 6: Hypoxanthine <=> Xanthine. Hypoxanthine + NAD+ + H2O <=> Xanthine + NADH + H+ (R01768, EC 1.17.1.4). Catalysed by xanthine dehydrogenase/oxidase: ACLA_050310. Alternatively: Hypoxanthine + Oxygen + H2O <=> Xanthine + Hydrogen peroxide (R01769, EC 1.17.3.2). Catalysed by xanthine dehydrogenase/oxidase: ACLA_050310.
Step 7: Xanthine <=> Urate. Xanthine + NAD+ + H2O <=> Urate + NADH + H+ (R02103, EC 1.17.1.4). Catalysed by xanthine dehydrogenase/oxidase: ACLA_050310. Alternatively: Xanthine + H2O + Oxygen <=> Urate + Hydrogen peroxide (R02107, EC 1.17.3.2). Catalysed by xanthine dehydrogenase/oxidase: ACLA_050310.

[Shikimate pathway, phosphoenolpyruvate + erythrose-4P => chorismate (module M00022, complete in this genome)]
Step 1: Phosphoenolpyruvate + D-Erythrose 4-phosphate <=> 2-Dehydro-3-deoxy-D-arabino-heptonate 7-phosphate. Phosphoenolpyruvate + D-Erythrose 4-phosphate + H2O <=> 2-Dehydro-3-deoxy-D-arabino-heptonate 7-phosphate + Orthophosphate (R01826, EC 2.5.1.54). Catalysed by 3-deoxy-7-phosphoheptulonate synthase: ACLA_005760, ACLA_032330, ACLA_048080, ACLA_061730, ACLA_077790, ACLA_082770.
Step 2: 2-Dehydro-3-deoxy-D-arabino-heptonate 7-phosphate <=> 3-Dehydroquinate. 2-Dehydro-3-deoxy-D-arabino-heptonate 7-phosphate <=> 3-Dehydroquinate + Orthophosphate (R03083, EC 4.2.3.4). Catalysed by 3-dehydroquinate synthase: ACLA_055850; pentafunctional AROM polypeptide: ACLA_021700.
Step 3: 3-Dehydroquinate <=> 3-Dehydroshikimate. 3-Dehydroquinate <=> 3-Dehydroshikimate + H2O (R03084, EC 4.2.1.10). Catalysed by 3-dehydroquinate dehydratase I: ACLA_045740; 3-dehydroquinate dehydratase II: ACLA_024030; pentafunctional AROM polypeptide: ACLA_021700.
Step 4: 3-Dehydroshikimate <=> Shikimate. Shikimate + NADP+ <=> 3-Dehydroshikimate + NADPH + H+ (R02413, EC 1.1.1.25). Catalysed by pentafunctional AROM polypeptide: ACLA_021700.
Step 5: Shikimate <=> Shikimate 3-phosphate. ATP + Shikimate <=> ADP + Shikimate 3-phosphate (R02412, EC 2.7.1.71). Catalysed by pentafunctional AROM polypeptide: ACLA_021700.
Step 6: Shikimate 3-phosphate <=> 5-O-(1-Carboxyvinyl)-3-phosphoshikimate. Phosphoenolpyruvate + Shikimate 3-phosphate <=> Orthophosphate + 5-O-(1-Carboxyvinyl)-3-phosphoshikimate (R03460, EC 2.5.1.19). Catalysed by pentafunctional AROM polypeptide: ACLA_021700.
Step 7: 5-O-(1-Carboxyvinyl)-3-phosphoshikimate <=> Chorismate. 5-O-(1-Carboxyvinyl)-3-phosphoshikimate <=> Chorismate + Orthophosphate (R01714, EC 4.2.3.5). Catalysed by chorismate synthase: ACLA_027610.

[Ubiquinone biosynthesis, eukaryotes, 4-hydroxybenzoate + polyprenyl-PP => ubiquinone (module M00128, complete in this genome)]
Step 1: 4-Hydroxybenzoate + all-trans-Polyprenyl diphosphate <=> 4-Hydroxy-3-polyprenylbenzoate. all-trans-Polyprenyl diphosphate + 4-Hydroxybenzoate <=> 4-Hydroxy-3-polyprenylbenzoate + Diphosphate (R05000, EC 2.5.1.39). Catalysed by 4-hydroxybenzoate polyprenyltransferase: ACLA_013030, ACLA_045250.
Step 2: 4-Hydroxy-3-polyprenylbenzoate <=> 3,4-Dihydroxy-5-polyprenylbenzoate. 4-Hydroxy-3-polyprenylbenzoate + 2 Reduced [2Fe-2S] ferredoxin + Oxygen + 2 H+ <=> 3,4-Dihydroxy-5-polyprenylbenzoate + 2 Oxidized [2Fe-2S] ferredoxin + H2O (R08770, EC 1.14.15.45). Catalysed by 4-hydroxy-3-polyprenylbenzoate 5-hydroxylase / 2-methoxy-6-polyprenylphenol 4-hydroxylase: ACLA_051920.
Step 3: 3,4-Dihydroxy-5-polyprenylbenzoate <=> 3-Methoxy-4-hydroxy-5-polyprenylbenzoate. 3,4-Dihydroxy-5-polyprenylbenzoate + S-Adenosyl-L-methionine <=> 3-Methoxy-4-hydroxy-5-polyprenylbenzoate + S-Adenosyl-L-homocysteine (R08771, EC 2.1.1.114). Catalysed by polyprenyldihydroxybenzoate methyltransferase / 3-demethylubiquinol 3-O-methyltransferase: ACLA_049570.
Step 4: 3-Methoxy-4-hydroxy-5-polyprenylbenzoate <=> 2-Polyprenyl-6-methoxyphenol. 3-Methoxy-4-hydroxy-5-polyprenylbenzoate <=> 2-Polyprenyl-6-methoxyphenol + CO2 (R08772, EC 4.1.1.130). Catalysed by 4-hydroxy-3-methoxy-5-polyprenylbenzoate decarboxylase: ACLA_034360.
Step 5: 2-Polyprenyl-6-methoxyphenol <=> 2-Methoxy-6-all-trans-polyprenyl-1,4-benzoquinol. 2-Polyprenyl-6-methoxyphenol + 2 Reduced [2Fe-2S] ferredoxin + Oxygen + 2 H+ <=> 2-Methoxy-6-all-trans-polyprenyl-1,4-benzoquinol + 2 Oxidized [2Fe-2S] ferredoxin + H2O (R13426, EC 1.14.15.46). Catalysed by 4-hydroxy-3-polyprenylbenzoate 5-hydroxylase / 2-methoxy-6-polyprenylphenol 4-hydroxylase: ACLA_051920.
Step 6: 2-Methoxy-6-all-trans-polyprenyl-1,4-benzoquinol <=> 5-Methoxy-2-methyl-3-(all-trans-polyprenyl)benzene-1,4-diol. S-Adenosyl-L-methionine + 2-Methoxy-6-all-trans-polyprenyl-1,4-benzoquinol <=> S-Adenosyl-L-homocysteine + 5-Methoxy-2-methyl-3-(all-trans-polyprenyl)benzene-1,4-diol (R09737, EC 2.1.1.201). Catalysed by 2-methoxy-6-polyprenyl-1,4-benzoquinol methylase: ACLA_083560.
Step 7: 5-Methoxy-2-methyl-3-(all-trans-polyprenyl)benzene-1,4-diol => 2-Polyprenyl-3-methyl-6-methoxy-1,4-benzoquinone. Reaction R13456. No gene is listed for this step.
Step 8: 2-Polyprenyl-3-methyl-6-methoxy-1,4-benzoquinone <=> 2-Polyprenyl-3-methyl-5-hydroxy-6-methoxy-1,4-benzoquinone. 2-Polyprenyl-3-methyl-6-methoxy-1,4-benzoquinone + NADH + Oxygen <=> 2-Polyprenyl-3-methyl-5-hydroxy-6-methoxy-1,4-benzoquinone + NAD+ + H2O (R13408, EC 1.14.13.253). Catalysed by 3-demethoxyubiquinone 3-hydroxylase (NADH): ACLA_092970.
Step 9: 2-Polyprenyl-3-methyl-5-hydroxy-6-methoxy-1,4-benzoquinone <=> Ubiquinone. 2-Polyprenyl-3-methyl-5-hydroxy-6-methoxy-1,4-benzoquinone + S-Adenosyl-L-methionine <=> Ubiquinone + S-Adenosyl-L-homocysteine (R08781, EC 2.1.1.64). Catalysed by polyprenyldihydroxybenzoate methyltransferase / 3-demethylubiquinol 3-O-methyltransferase: ACLA_049570.

[C5 isoprenoid biosynthesis, mevalonate pathway (module M00095, complete in this genome)]
Step 1: Acetyl-CoA <=> Acetoacetyl-CoA. 2 Acetyl-CoA <=> CoA + Acetoacetyl-CoA (R00238, EC 2.3.1.16, 2.3.1.9). Catalysed by acetyl-CoA C-acetyltransferase: ACLA_057330, ACLA_087310; acetyl-CoA acyltransferase 1: ACLA_005780, ACLA_022810, ACLA_050080, ACLA_070310.
Step 2: Acetoacetyl-CoA + Acetyl-CoA <=> (S)-3-Hydroxy-3-methylglutaryl-CoA. (S)-3-Hydroxy-3-methylglutaryl-CoA + CoA <=> Acetyl-CoA + H2O + Acetoacetyl-CoA (R01978, EC 2.3.3.10). Catalysed by hydroxymethylglutaryl-CoA synthase: ACLA_038550, ACLA_060090.
Step 3: (S)-3-Hydroxy-3-methylglutaryl-CoA <=> (R)-Mevalonate. (R)-Mevalonate + CoA + 2 NADP+ <=> (S)-3-Hydroxy-3-methylglutaryl-CoA + 2 NADPH + 2 H+ (R02082, EC 1.1.1.34). Catalysed by hydroxymethylglutaryl-CoA reductase (NADPH): ACLA_090820.
Step 4: (R)-Mevalonate <=> (R)-5-Phosphomevalonate. ATP + (R)-Mevalonate <=> ADP + (R)-5-Phosphomevalonate (R02245, EC 2.7.1.36). Catalysed by mevalonate kinase: ACLA_047150.
Step 5: (R)-5-Phosphomevalonate <=> (R)-5-Diphosphomevalonate. ATP + (R)-5-Phosphomevalonate <=> ADP + (R)-5-Diphosphomevalonate (R03245, EC 2.7.4.2). Catalysed by phosphomevalonate kinase: ACLA_013850.
Step 6: (R)-5-Diphosphomevalonate <=> Isopentenyl diphosphate. ATP + (R)-5-Diphosphomevalonate <=> ADP + Orthophosphate + Isopentenyl diphosphate + CO2 (R01121, EC 4.1.1.33). Catalysed by diphosphomevalonate decarboxylase: ACLA_046440.
Step 7: Isopentenyl diphosphate <=> Dimethylallyl diphosphate (R01123, EC 5.3.3.2). Catalysed by isopentenyl-diphosphate Delta-isomerase: ACLA_084820.

[Tryptophan biosynthesis, chorismate => tryptophan (module M00023, complete in this genome)]
Step 1: Chorismate <=> Anthranilate. Chorismate + Ammonia <=> Anthranilate + Pyruvate + H2O (R00985, EC 4.1.3.27). Catalysed by anthranilate synthase component I: ACLA_085830; anthranilate synthase / indole-3-glycerol phosphate synthase / phosphoribosylanthranilate isomerase: ACLA_022380. Alternatively: Chorismate + L-Glutamine <=> Anthranilate + Pyruvate + L-Glutamate (R00986, EC 4.1.3.27). Catalysed by anthranilate synthase component I: ACLA_085830; anthranilate synthase / indole-3-glycerol phosphate synthase / phosphoribosylanthranilate isomerase: ACLA_022380.
Step 2: Anthranilate <=> N-(5-Phospho-D-ribosyl)anthranilate. N-(5-Phospho-D-ribosyl)anthranilate + Diphosphate <=> Anthranilate + 5-Phospho-alpha-D-ribose 1-diphosphate (R01073, EC 2.4.2.18). Catalysed by anthranilate phosphoribosyltransferase: ACLA_051010.
Step 3: N-(5-Phospho-D-ribosyl)anthranilate <=> 1-(2-Carboxyphenylamino)-1-deoxy-D-ribulose 5-phosphate (R03509, EC 5.3.1.24). Catalysed by anthranilate synthase / indole-3-glycerol phosphate synthase / phosphoribosylanthranilate isomerase: ACLA_022380.
Step 4: 1-(2-Carboxyphenylamino)-1-deoxy-D-ribulose 5-phosphate <=> Indoleglycerol phosphate. 1-(2-Carboxyphenylamino)-1-deoxy-D-ribulose 5-phosphate <=> Indoleglycerol phosphate + CO2 + H2O (R03508, EC 4.1.1.48). Catalysed by anthranilate synthase / indole-3-glycerol phosphate synthase / phosphoribosylanthranilate isomerase: ACLA_022380.
Step 5: Indoleglycerol phosphate <=> L-Tryptophan. L-Serine + Indoleglycerol phosphate <=> L-Tryptophan + D-Glyceraldehyde 3-phosphate + H2O (R02722, EC 4.2.1.20). Catalysed by tryptophan synthase: ACLA_043910, ACLA_072050, ACLA_086820.

[Ornithine biosynthesis, glutamate => ornithine (module M00028, complete in this genome)]
Step 1: L-Glutamate <=> N-Acetyl-L-glutamate. Acetyl-CoA + L-Glutamate <=> CoA + N-Acetyl-L-glutamate (R00259, EC 2.3.1.1). Catalysed by amino-acid N-acetyltransferase: ACLA_070450; glutamate N-acetyltransferase / amino-acid N-acetyltransferase: ACLA_012400.
Step 2: N-Acetyl-L-glutamate <=> N-Acetyl-L-glutamate 5-phosphate. ATP + N-Acetyl-L-glutamate <=> ADP + N-Acetyl-L-glutamate 5-phosphate (R02649, EC 2.7.2.8). Catalysed by N-acetyl-gamma-glutamyl-phosphate reductase / acetylglutamate kinase: ACLA_097520.
Step 3: N-Acetyl-L-glutamate 5-phosphate <=> N-Acetyl-L-glutamate 5-semialdehyde. N-Acetyl-L-glutamate 5-semialdehyde + Orthophosphate + NADP+ <=> N-Acetyl-L-glutamate 5-phosphate + NADPH + H+ (R03443, EC 1.2.1.38). Catalysed by N-acetyl-gamma-glutamyl-phosphate reductase / acetylglutamate kinase: ACLA_097520.
